The Consensus Genome-Scale Metabolic Model of Kluyveromyces marxianus (LabFisUFV/KmarxianusEthanol): Phenylalanine, tyrosine and tryptophan biosynthesis
Organism: Kluyveromyces marxianus
19 reactions and 14 genes.

reaction | equation | compartment | EC | gene rule | PMID
L-arogenate hydro-lyase (decarboxylating; L-phenylalanine-forming) | L-arogenate → CO2 + H2O + L-phenylalanine | cytoplasm | 4.2.1.51, 4.2.1.91 | PHA2 | -
L-arogenate:2-oxoglutarate aminotransferase | L-arogenate + oxaloacetate ⇌ H+ + L-aspartate + prephenate | cytoplasm | 2.6.1.57, 2.6.1.78 | AAT1 or AAT2 | -
prephenate hydro-lyase (decarboxylating; phenylpyruvate-forming) | H+ + prephenate → CO2 + H2O + keto-phenylpyruvate | cytoplasm | 4.2.1.51, 4.2.1.91 | PHA2 | -
Prephenate:NADP+ oxidoreductase(decarboxylating) | NADP(+) + prephenate → 3-(4-hydroxyphenyl)pyruvate + CO2 + NADPH | cytoplasm | 1.3.1.13 | TYR1 | -
Phosphoenolpyruvate:D-erythrose-4-phosphate C-(1-carboxyvinyl)transferase (phosphate hydrolysing, 2-carboxy-2-oxoethyl-forming) | D-erythrose 4-phosphate + H2O + phosphoenolpyruvate → 7-phospho-2-dehydro-3-deoxy-D-arabino-heptonic acid + phosphate | cytoplasm | 2.5.1.54 | ARO3 or ARO4 | -
2-Dehydro-3-deoxy-D-arabino-heptonate 7-phosphate phosphate-lyase (cyclyzing) | 7-phospho-2-dehydro-3-deoxy-D-arabino-heptonic acid → 3-dehydroquinate + phosphate | cytoplasm | 4.2.3.4 | ARO1 | -
3-Dehydroquinate hydro-lyase | 3-dehydroquinate ⇌ 3-dehydroshikimate + H2O | cytoplasm | 4.2.1.10 | ARO1 | -
Shikimate:NADP+ 3-oxidoreductase | NADP(+) + shikimate ⇌ 3-dehydroshikimate + H+ + NADPH | cytoplasm | 1.1.1.25, 1.1.1.282 | ARO1 | -
ATP:shikimate 3-phosphotransferase | ATP + shikimate → 3-phosphoshikimic acid + ADP + H+ | cytoplasm | 2.7.1.71 | ARO1 | -
Phosphoenolpyruvate:3-phosphoshikimate 5-O-(1-carboxyvinyl)-transferase | 3-phosphoshikimic acid + phosphoenolpyruvate → 5-O-(1-carboxyvinyl)-3-phosphoshikimic acid + phosphate | cytoplasm | 2.5.1.19 | ARO1 | -
5-O-(1-Carboxyvinyl)-3-phosphoshikimate phosphate-lyase (chorismate-forming) | 5-O-(1-carboxyvinyl)-3-phosphoshikimic acid → chorismate + phosphate | cytoplasm | 4.2.3.5 | ARO2 | -
chorismate pyruvate-lyase (amino-accepting; anthranilate-forming) | ammonium + chorismate → anthranilate + H+ + H2O + pyruvate | cytoplasm | 4.1.3.27 | TRP2 and TRP3 | -
N-(5-Phospho-D-ribosyl)anthranilate:pyrophosphate phosphoribosyl-transferase | anthranilate + PRPP → diphosphate + N-(5-phospho-beta-D-ribosyl)anthranilate | cytoplasm | 2.4.2.18 | TRP4 | -
N-(5-Phospho-beta-D-ribosyl)anthranilate ketol-isomerase | N-(5-phospho-beta-D-ribosyl)anthranilate ⇌ 1-(2-carboxyphenylamino)-1-deoxy-D-ribulose 5-phosphate | cytoplasm | 5.3.1.24 | TRP1 or TRP3 | -
1-(2-Carboxyphenylamino)-1-deoxy-D-ribulose-5-phosphate carboxy-lyase(cyclizing) | 1-(2-carboxyphenylamino)-1-deoxy-D-ribulose 5-phosphate + H+ → 1-C-(indol-3-yl)glycerol 3-phosphate + CO2 + H2O | cytoplasm | 4.1.1.48 | TRP3 | -
(1S,2R)-1-C-(indol-3-yl)glycerol 3-phosphate D-glyceraldehyde-3-phosphate-lyase | 1-C-(indol-3-yl)glycerol 3-phosphate → D-glyceraldehyde 3-phosphate + indole | cytoplasm | 4.1.2.8, 4.2.1.20 | TRP5 | -
L-serine hydro-lyase (adding indole; L-tryptophan-forming) | indole + L-serine → H2O + L-tryptophan | cytoplasm | 4.2.1.20 | TRP5 | -
Chorismate pyruvate-lyase (amino-accepting) | chorismate + L-glutamine → anthranilate + H+ + L-glutamate + pyruvate | cytoplasm | 4.1.3.27 | TRP2 and TRP3 | -
Chorismate pyruvatemutase | chorismate → prephenate | cytoplasm | 5.4.99.5 | ARO7 | -